Pathway: Metabolic pathways - Odobenus rosmarus divergens (Pacific walrus) (part 8 of 15)
KEGG pathway oro01100
Organism: Odobenus rosmarus divergens (Pacific walrus) (Eukaryotes > Animals > Mammals > Carnivora)
The steps and any description are KEGG's general ones. This genome's genes are matched to them by orthology.

Further reactions
- ADP + Orthophosphate <=> ATP + H2O. ATP + H2O <=> ADP + Orthophosphate (R00086, EC 3.6.1.15, 3.6.1.5, 3.6.1.-). Catalysed by adenosinetriphosphatase: ENTPD2 (101374840); apyrase: ENTPD1 (101362305), ENTPD3 (101366828), ENTPD8 (101377757); nucleoside-triphosphatase: NTPCR (101366225).
- Malonyl-[acyl-carrier protein] + Hexadecanoyl-[acp] <=> 3-Oxostearoyl-[acp]. Hexadecanoyl-[acp] + Malonyl-[acyl-carrier protein] <=> 3-Oxostearoyl-[acp] + Acyl-carrier protein + CO2 (R07762, EC 2.3.1.179, 2.3.1.199). Catalysed by 3-oxoacyl-[acyl-carrier-protein] synthase II: OXSM; elongation of very long chain fatty acids protein 6: ELOVL6 (101377904).
- Tetradecanoyl-[acp] <=> Tetradecanoic acid. Tetradecanoyl-[acp] + H2O <=> Acyl-carrier protein + Tetradecanoic acid (R08159, EC 3.1.2.14). Catalysed by fatty acid synthase, animal type: FASN.
- Hexadecanoyl-[acp] <=> Hexadecanoic acid. Hexadecanoyl-[acp] + H2O <=> Acyl-carrier protein + Hexadecanoic acid (R01706, EC 2.3.1.85). Catalysed by fatty acid synthase, animal type: FASN.
- Hexadecanoic acid <=> Palmitoyl-CoA. Palmitoyl-CoA + H2O <=> CoA + Hexadecanoic acid (R01274, EC 3.1.2.2, 3.1.2.22). Catalysed by acyl-coenzyme A thioesterase 1/2/4: 101365289, ACOT4 (101378920); palmitoyl-protein thioesterase: PPT2 (101362292), 101368745, PPT1 (101386758); acyl-coenzyme A thioesterase 7: ACOT7 (101376949).
- Palmitoyl-CoA + Retinol <=> CoA + Retinyl palmitate (R02367, EC 2.3.1.76). Catalysed by diacylglycerol O-acyltransferase 1: DGAT1; diacylglycerol O-acyltransferase 2-like protein 4: AWAT2 (101386463).
- Links Retinyl palmitate and Hexadecanoic acid + Retinol. Retinyl palmitate + H2O <=> Retinol + Hexadecanoic acid (R02368, EC 3.1.1.-). Catalysed by patatin-like phospholipase domain-containing protein 4: PNPLA4 (101365909).
- Retinol <=> Retinal. Retinol + NAD+ <=> Retinal + NADH + H+ (R02124, EC 1.1.1.1, 1.1.1.105). Catalysed by S-(hydroxymethyl)glutathione dehydrogenase / alcohol dehydrogenase: ADH5 (101369556); retinol dehydrogenase / 3alpha-hydroxysteroid dehydrogenase: DHRS9; retinol dehydrogenase 16: RDH16 (101373444); 17beta-estradiol 17-dehydrogenase / all-trans-retinol dehydrogenase (NAD+) / 3alpha(17beta)-hydroxysteroid dehydrogenase (NAD+): HSD17B6; alcohol dehydrogenase 1/7: 101380622, ADH1C (101380915); alcohol dehydrogenase 6: 101368753; alcohol dehydrogenase 4: ADH4 (101369060); all-trans-retinol dehydrogenase (NAD+): SDR16C5 (101381803); dehydrogenase/reductase SDR family member 7C: DHRS7C (101371876).
- Retinal <=> beta-Carotene. beta-Carotene + Oxygen <=> 2 Retinal (R00032, EC 1.13.11.63). Catalysed by beta-carotene 15,15'-dioxygenase: BCO1 (101377344).
- Retinal <=> Retinoate. Retinal + NAD+ + H2O <=> Retinoate + NADH + H+ (R02123, EC 1.2.1.36). Catalysed by retinal dehydrogenase: ALDH1A1 (101376607), ALDH1A2 (101379244), ALDH1A3 (101381188).
- Retinoate <=> all-trans-4-Hydroxyretinoic acid. Retinoate + [Reduced NADPH---hemoprotein reductase] + Oxygen <=> all-trans-4-Hydroxyretinoic acid + [Oxidized NADPH---hemoprotein reductase] + H2O (R08392, EC 1.14.14.1, 1.14.14.-). Catalysed by cytochrome P450 family 1 subfamily A1: 101382250; cytochrome P450 family 1 subfamily A2: 101381962; cytochrome P450 family 2 subfamily A: 101367426, 101386056; cytochrome P450 family 2 subfamily B: 101366852, 101385757; cytochrome P450 family 2 subfamily C: 101365057, 101365655, 101383285; cytochrome P450 family 2 subfamily S1: 101385465; cytochrome P450 family 2 subfamily W1: 101363878; cytochrome P450 family 3 subfamily A: 101368110; cytochrome P450 family 26 subfamily A: 101378675; cytochrome P450 family 26 subfamily B: 101367347; cytochrome P450 family 26 subfamily C: 101378970.
- Retinal <=> Retinoate. Retinal + Oxygen + H2O <=> Retinoate + Hydrogen peroxide (R02125, EC 1.2.3.1). Catalysed by aldehyde oxidase: 101369776, 101370075, 101382582.
- Links Retinol and Retinyl ester. Acyl-CoA + Retinol <=> CoA + Retinyl ester (R02366, EC 2.3.1.76). Catalysed by diacylglycerol O-acyltransferase 1: DGAT1; diacylglycerol O-acyltransferase 2-like protein 4: AWAT2.
- Links Retinyl ester and 11-cis-Retinol. Retinyl ester + H2O <=> 11-cis-Retinol + Fatty acid (R08388, EC 3.1.1.64). Catalysed by retinoid isomerohydrolase / lutein isomerase: RPE65 (101373037).
- 11-cis-Retinol <=> 11-cis-Retinyl palmitate. Palmitoyl-CoA + 11-cis-Retinol <=> CoA + 11-cis-Retinyl palmitate (R08381, EC 2.3.1.76). Catalysed by diacylglycerol O-acyltransferase 1: DGAT1.
- 11-cis-Retinol <=> 11-cis-Retinyl palmitate. Palmitoylphosphatidylcholine + 11-cis-Retinol <=> 11-cis-Retinyl palmitate + 2-Acyl-sn-glycero-3-phosphocholine (R08389, EC 2.3.1.135). Catalysed by phosphatidylcholine-retinol O-acyltransferase: LRAT (101384293).
- Retinol <=> Retinal. Retinol + NADP+ <=> Retinal + NADPH + H+ (R08379, EC 1.1.1.300, 1.1.1.-). Catalysed by short-chain dehydrogenase/reductase 3: DHRS3 (101370738); dehydrogenase/reductase SDR family member 4: 101383955; retinol dehydrogenase 8: RDH8 (101371883); retinol dehydrogenase 10: RDH10 (101367262); retinol dehydrogenase 11: RDH11 (101365883); retinol dehydrogenase 12: RDH12 (101366366); retinol dehydrogenase 13: RDH13 (101383491).
- Links Retinol and Retinyl ester. Phosphatidylcholine + Retinol <=> 2-Acyl-sn-glycero-3-phosphocholine + Retinyl ester (R08387, EC 2.3.1.135). Catalysed by phosphatidylcholine-retinol O-acyltransferase: LRAT.
- CoA <=> Acyl-carrier protein. CoA + Apo-[acyl-carrier protein] <=> Adenosine 3',5'-bisphosphate + Acyl-carrier protein (R01625, EC 2.7.8.-). Catalysed by 4'-phosphopantetheinyl transferase: AASDHPPT (101380731).
- Pantetheine 4'-phosphate <=> Dephospho-CoA. Dephospho-CoA + H2O <=> Pantetheine 4'-phosphate + AMP (R03036, EC 3.6.1.9). Catalysed by ectonucleotide pyrophosphatase/phosphodiesterase family member 1/3: ENPP3 (101371985), ENPP1 (101372283).
- Acetyl-CoA <=> Malonyl-CoA. Malonyl-CoA <=> Acetyl-CoA + CO2 (R00233, EC 4.1.1.9). Catalysed by malonyl-CoA decarboxylase: MLYCD (101380917).
- Malonyl-CoA <=> Very-long-chain 3-oxoacyl-CoA. Very-long-chain acyl-CoA + Malonyl-CoA <=> Very-long-chain 3-oxoacyl-CoA + CO2 + CoA (R10825, EC 2.3.1.199). Catalysed by elongation of very long chain fatty acids protein 6: ELOVL6; elongation of very long chain fatty acids protein 2: ELOVL2 (101379042); elongation of very long chain fatty acids protein 5: ELOVL5 (101373589); elongation of very long chain fatty acids protein 1: ELOVL1 (101372184); elongation of very long chain fatty acids protein 3: ELOVL3 (101380206); elongation of very long chain fatty acids protein 4: ELOVL4 (101379613); elongation of very long chain fatty acids protein 7: ELOVL7 (101386520).
- Acetoacetyl-CoA <=> Acetoacetate. Succinyl-CoA + Acetoacetate <=> Succinate + Acetoacetyl-CoA (R00410, EC 2.8.3.5). Catalysed by 3-oxoacid CoA-transferase: OXCT1 (101370149).
- Acetoacetyl-CoA <=> Acetoacetate. ATP + Acetoacetate + CoA <=> AMP + Diphosphate + Acetoacetyl-CoA (R01357, EC 6.2.1.16). Catalysed by acetoacetyl-CoA synthetase: AACS (101385567).
- Cholesterol <=> Cholesterol sulfate. Cholesterol + Sulfate <=> Cholesterol sulfate + H2O (R08941, EC 3.1.6.2). Catalysed by steryl-sulfatase: STS (101384205).
- Cholesterol <=> Cholesterol sulfate. Cholesterol + 3'-Phosphoadenylyl sulfate <=> Cholesterol sulfate + Adenosine 3',5'-bisphosphate (R08977, EC 2.8.2.2). Catalysed by alcohol sulfotransferase: SULT2B1 (101377746).
- 3alpha,7alpha-Dihydroxy-5beta-cholestane <=> 3alpha,7alpha,12alpha-Trihydroxy-5beta-cholestane. 3alpha,7alpha-Dihydroxy-5beta-cholestane + [Reduced NADPH---hemoprotein reductase] + Oxygen <=> 3alpha,7alpha,12alpha-Trihydroxy-5beta-cholestane + [Oxidized NADPH---hemoprotein reductase] + H2O (R07204, EC 1.14.14.139). Catalysed by sterol 12-alpha-hydroxylase: 101374077.
- Chenodeoxycholoyl-CoA <=> Chenodeoxycholate. Chenodeoxycholoyl-CoA + AMP + Diphosphate <=> Chenodeoxycholate + CoA + ATP (R08743, EC 6.2.1.7). Catalysed by solute carrier family 27 (fatty acid transporter), member 5: SLC27A5.
- Episterol <=> 5,7,24(28)-Ergostatrienol. Episterol + 2 Ferrocytochrome b5 + Oxygen + 2 H+ <=> 5,7,24(28)-Ergostatrienol + 2 Ferricytochrome b5 + 2 H2O (R07505). Catalysed by Delta7-sterol 5-desaturase: SC5D.
- 24-Methylenecholesterol <=> 24-epi-Campesterol. 24-Methylenecholesterol + NADPH + H+ <=> 24-epi-Campesterol + NADP+ (R11096, EC 1.3.1.-). Catalysed by Delta24-sterol reductase: DHCR24.
- beta-Alanine <=> beta-Alanyl-L-lysine. ATP + L-Lysine + beta-Alanine <=> ADP + Orthophosphate + beta-Alanyl-L-lysine (R00910, EC 6.3.2.11). Catalysed by carnosine synthase: CARNS1 (101382286).
- beta-Alanine <=> Carnosine. ATP + L-Histidine + beta-Alanine <=> ADP + Orthophosphate + Carnosine (R01164, EC 6.3.2.11). Catalysed by carnosine synthase: CARNS1.
- Carnosine <=> beta-Alanyl-N(pi)-methyl-L-histidine. S-Adenosyl-L-methionine + Carnosine <=> S-Adenosyl-L-homocysteine + beta-Alanyl-N(pi)-methyl-L-histidine (R02144, EC 2.1.1.22). Catalysed by carnosine N-methyltransferase: CARNMT1 (101364480).
- beta-Alanine <=> Carnosine. Carnosine + H2O <=> beta-Alanine + L-Histidine (R01166, EC 3.4.13.18, 3.4.13.20). Catalysed by beta-Ala-His dipeptidase: CNDP1 (101378722); cytosolic nonspecific dipeptidase: CNDP2 (101378244).
- beta-Alanine + N(pi)-Methyl-L-histidine <=> beta-Alanyl-N(pi)-methyl-L-histidine. ATP + N(pi)-Methyl-L-histidine + beta-Alanine <=> ADP + Orthophosphate + beta-Alanyl-N(pi)-methyl-L-histidine (R03286, EC 6.3.2.11). Catalysed by carnosine synthase: CARNS1.
- beta-Alanine + N(pi)-Methyl-L-histidine <=> beta-Alanyl-N(pi)-methyl-L-histidine. beta-Alanyl-N(pi)-methyl-L-histidine + H2O <=> beta-Alanine + N(pi)-Methyl-L-histidine (R03288, EC 3.4.13.20). Catalysed by beta-Ala-His dipeptidase: CNDP1.
- 3-Oxopropanoate <=> beta-Alanine. beta-Alanine + 2-Oxoglutarate <=> 3-Oxopropanoate + L-Glutamate (R00908, EC 2.6.1.19). Catalysed by 4-aminobutyrate aminotransferase / (S)-3-amino-2-methylpropionate transaminase: ABAT.
- Propanoyl-CoA <=> (S)-Methylmalonyl-CoA. (S)-Methylmalonyl-CoA <=> Propanoyl-CoA + CO2 (R00923, EC 4.1.1.-). Catalysed by ethylmalonyl-CoA/methylmalonyl-CoA decarboxylase: ECHDC1 (101378337).
- Methylmalonate <=> (R)-Methylmalonyl-CoA. Methylmalonate + CoA + ATP <=> (R)-Methylmalonyl-CoA + AMP + Diphosphate (R03383, EC 6.2.1.-). Catalysed by malonyl-CoA/methylmalonyl-CoA synthetase: ACSF3 (101380436).
- Propanoyl-CoA <=> 2-Methylacetoacetyl-CoA. Propanoyl-CoA + Acetyl-CoA <=> CoA + 2-Methylacetoacetyl-CoA (R00927, EC 2.3.1.16). Catalysed by acetyl-CoA acyltransferase 2: ACAA2; acetyl-CoA acyltransferase: HADHB; acetyl-CoA acyltransferase 1: ACAA1.
- Propanoyl-CoA <=> Enzyme N6-(S-propyldihydrolipoyl)lysine. Propanoyl-CoA + Enzyme N6-(dihydrolipoyl)lysine <=> CoA + Enzyme N6-(S-propyldihydrolipoyl)lysine (R10998, EC 2.3.1.168). Catalysed by 2-oxoisovalerate dehydrogenase E2 component (dihydrolipoyl transacylase): DBT.
- 2,5-Dichloro-4-oxohex-2-enedioate <=> 2,5-Dichloro-carboxymethylenebut-2-en-4-olide. 2,5-Dichloro-carboxymethylenebut-2-en-4-olide + H2O <=> 2,5-Dichloro-4-oxohex-2-enedioate (R06835, EC 3.1.1.45). Catalysed by carboxymethylenebutenolidase: CMBL (101373695).
- L-Glutamate <=> L-Glutamine. L-Glutamine + H2O <=> L-Glutamate + Ammonia (R00256, EC 3.5.1.2, 6.3.5.5). Catalysed by glutaminase: GLS2 (101370122), GLS (101378308); carbamoyl-phosphate synthase / aspartate carbamoyltransferase / dihydroorotase: CAD.
- 2-Oxoglutaramate <=> 2-Oxoglutarate. 2-Oxoglutaramate + H2O <=> 2-Oxoglutarate + Ammonia (R00269, EC 3.5.1.3). Catalysed by omega-amidase: NIT2 (101381308).
- L-Glutamate <=> (S)-1-Pyrroline-5-carboxylate. (S)-1-Pyrroline-5-carboxylate + NAD+ + 2 H2O <=> L-Glutamate + NADH + H+ (R00707, EC 1.2.1.88). Catalysed by 1-pyrroline-5-carboxylate dehydrogenase: ALDH4A1.
- 2-Oxoglutarate <=> L-Glutamate. L-Glutamate + NAD+ + H2O <=> 2-Oxoglutarate + Ammonia + NADH + H+ (R00243, EC 1.4.1.3). Catalysed by glutamate dehydrogenase (NAD(P)+): GLUD1, 101378537, 101378893.
- Glycine + 2-Oxoglutarate <=> Glyoxylate + L-Glutamate. Glycine + H2O + Oxygen <=> Glyoxylate + Ammonia + Hydrogen peroxide (R00366, EC 1.4.3.3). Catalysed by D-amino-acid oxidase: DAO (101364868).
- Glyoxylate <=> Glycolate. Glycolate + NADP+ <=> Glyoxylate + NADPH + H+ (R00465, EC 1.1.1.79). Catalysed by glyoxylate/hydroxypyruvate reductase: GRHPR.
- Glyoxylate <=> (4R)-4-Hydroxy-2-oxoglutarate. (4R)-4-Hydroxy-2-oxoglutarate <=> Pyruvate + Glyoxylate (R00471, EC 4.1.3.16). Catalysed by 4-hydroxy-2-oxoglutarate aldolase: HOGA1 (101385318).
- (4R)-4-Hydroxy-2-oxoglutarate <=> L-erythro-4-Hydroxyglutamate. L-erythro-4-Hydroxyglutamate + 2-Oxoglutarate <=> (4R)-4-Hydroxy-2-oxoglutarate + L-Glutamate (R05052, EC 2.6.1.1). Catalysed by aspartate aminotransferase, cytoplasmic: GOT1, GOT1L1; aspartate aminotransferase, mitochondrial: GOT2.
- L-erythro-4-Hydroxyglutamate <=> L-1-Pyrroline-3-hydroxy-5-carboxylate. L-1-Pyrroline-3-hydroxy-5-carboxylate + NAD+ + 2 H2O <=> L-erythro-4-Hydroxyglutamate + NADH + H+ (R04444, EC 1.2.1.88). Catalysed by 1-pyrroline-5-carboxylate dehydrogenase: ALDH4A1.
- L-erythro-4-Hydroxyglutamate <=> L-1-Pyrroline-3-hydroxy-5-carboxylate. L-1-Pyrroline-3-hydroxy-5-carboxylate + NADP+ + 2 H2O <=> L-erythro-4-Hydroxyglutamate + NADPH + H+ (R04445, EC 1.2.1.88). Catalysed by 1-pyrroline-5-carboxylate dehydrogenase: ALDH4A1.
- L-erythro-4-Hydroxyglutamate <=> L-4-Hydroxyglutamate semialdehyde. L-erythro-4-Hydroxyglutamate + NADH + H+ <=> L-4-Hydroxyglutamate semialdehyde + NAD+ + H2O (R05051, EC 1.2.1.88). Catalysed by 1-pyrroline-5-carboxylate dehydrogenase: ALDH4A1.
- L-Serine + Glyoxylate <=> Glycine + Hydroxypyruvate. L-Serine + Pyruvate <=> Hydroxypyruvate + L-Alanine (R00585, EC 2.6.1.51). Catalysed by alanine-glyoxylate transaminase / serine-glyoxylate transaminase / serine-pyruvate transaminase: AGXT.
- Pyridoxine <=> Pyridoxine phosphate. ATP + Pyridoxine <=> ADP + Pyridoxine phosphate (R01909, EC 2.7.1.35). Catalysed by pyridoxine kinase: PDXK (101366396).
- Pyridoxine <=> Pyridoxine phosphate. Pyridoxine + Orthophosphate <=> Pyridoxine phosphate + H2O (R01911, EC 3.1.3.74). Catalysed by pyridoxal phosphatase: PDXP (101382844); pyridoxal phosphate phosphatase PHOSPHO2: PHOSPHO2 (101368120).
- Hydroxypyruvate <=> 2-Hydroxy-3-oxopropanoate (R01394, EC 5.3.1.22). Catalysed by hydroxypyruvate isomerase: HYI (101371092).
- Glycine <=> L-2-Amino-3-oxobutanoic acid. Acetyl-CoA + Glycine <=> CoA + L-2-Amino-3-oxobutanoic acid (R00371, EC 2.3.1.29). Catalysed by glycine C-acetyltransferase: GCAT (101381690).
- Glycine <=> L-Threonine. L-Threonine <=> Glycine + Acetaldehyde (R00751, EC 4.1.2.48). Catalysed by threonine aldolase: 101364187.
- L-Threonine <=> L-2-Amino-3-oxobutanoic acid. L-Threonine + NAD+ <=> L-2-Amino-3-oxobutanoic acid + NADH + H+ (R01465, EC 1.1.1.103). Catalysed by threonine 3-dehydrogenase: 101377653.
- L-Aspartate <=> N-Acetyl-L-aspartate. Acetyl-CoA + L-Aspartate <=> CoA + N-Acetyl-L-aspartate (R00487, EC 2.3.1.17). Catalysed by aspartate N-acetyltransferase: ASPNAT (101367617).
- L-Aspartate <=> N-Acetyl-L-aspartate. N-Acetyl-L-aspartate + H2O <=> Acetate + L-Aspartate (R00488, EC 3.5.1.15). Catalysed by aspartoacylase: ASPA (101372526).
- D-Aspartate <=> Oxaloacetate. D-Aspartate + H2O + Oxygen <=> Oxaloacetate + Ammonia + Hydrogen peroxide (R00359, EC 1.4.3.1). Catalysed by D-aspartate oxidase: DDO (101382923).
- Acetate <=> Acetyl-CoA. Acetyl-CoA + H2O <=> CoA + Acetate (R00227, EC 3.1.2.1). Catalysed by acetyl-CoA hydrolase: ACOT12 (101382166).
- Acetate <=> Acetyl adenylate. ATP + Acetate <=> Diphosphate + Acetyl adenylate (R00316, EC 6.2.1.1). Catalysed by acetyl-CoA synthetase: ACSS1, ACSS2.
- Acetyl adenylate <=> Acetyl-CoA. Acetyl adenylate + CoA <=> AMP + Acetyl-CoA (R00236, EC 6.2.1.1). Catalysed by acetyl-CoA synthetase: ACSS1, ACSS2.
- Acetaldehyde <=> Acetate. Acetaldehyde + NAD+ + H2O <=> Acetate + NADH + H+ (R00710, EC 1.2.1.3). Catalysed by aldehyde dehydrogenase (NAD+): ALDH3A2, ALDH1B1, 101377009, ALDH16A1, ALDH2; aldehyde dehydrogenase family 9 member A1: ALDH9A1; aldehyde dehydrogenase family 7 member A1: ALDH7A1.
- Acetaldehyde <=> Acetate. Acetaldehyde + NADP+ + H2O <=> Acetate + NADPH + H+ (R00711, EC 1.2.1.5). Catalysed by aldehyde dehydrogenase (NAD(P)+): ALDH3A1, ALDH3B1, 101377457.
- Pyruvate <=> (R)-Lactate. (R)-Lactate + 2 Ferricytochrome c <=> Pyruvate + 2 Ferrocytochrome c + 2 H+ (R00197, EC 1.1.2.4). Catalysed by D-lactate dehydrogenase (cytochrome): LDHD (101362879).
- Acetyl phosphate <=> Acetate. Acetyl phosphate + H2O <=> Acetate + Orthophosphate (R00317, EC 3.6.1.7). Catalysed by acylphosphatase: ACYP1 (101368613), ACYP2 (105757584).
- Pyruvate <=> Acetyl-CoA. Pyruvate + CoA + NAD+ <=> Acetyl-CoA + CO2 + NADH + H+ (R00209, EC 1.2.1.104). Catalysed by pyruvate dehydrogenase E1 component subunit alpha: PDHA2 (101372425), PDHA1 (101384711); pyruvate dehydrogenase E1 component subunit beta: PDHB (101385341); dihydrolipoyl dehydrogenase: DLD; pyruvate dehydrogenase E2 component (dihydrolipoyllysine-residue acetyltransferase): DLAT (101366545).
- Pyruvate <=> (S)-Lactate. (S)-Lactate + NAD+ <=> Pyruvate + NADH + H+ (R00703, EC 1.1.1.27). Catalysed by L-lactate dehydrogenase: 101362748, 101363101, 101364543, 101364991, 101367475, LDHB (101368261), 101372299, 101373853, LDHAL6A (101374762), LDHC (101375050), 101375376, 101375731, 101376002, 101376828, 101380076.
- Pyruvate <=> L-Cysteine. L-Cysteine + H2O <=> Hydrogen sulfide + Pyruvate + Ammonia (R00782, EC 4.4.1.1, 4.4.1.13). Catalysed by kynurenine---oxoglutarate transaminase / cysteine-S-conjugate beta-lyase / glutamine---phenylpyruvate transaminase: KYAT3, KYAT1; cystathionine gamma-lyase: CTH.
- L-Cystine <=> Thiocysteine. L-Cystine + H2O <=> Pyruvate + Ammonia + Thiocysteine (R02408, EC 4.4.1.1, 4.4.1.13). Catalysed by kynurenine---oxoglutarate transaminase / cysteine-S-conjugate beta-lyase / glutamine---phenylpyruvate transaminase: KYAT3, KYAT1; cystathionine gamma-lyase: CTH.
- L-Cysteate <=> 3-Sulfopyruvate. L-Cysteate + 2-Oxoglutarate <=> 3-Sulfopyruvate + L-Glutamate (R02433, EC 2.6.1.1). Catalysed by aspartate aminotransferase, cytoplasmic: GOT1, GOT1L1; aspartate aminotransferase, mitochondrial: GOT2.
- Pyruvate <=> Mercaptopyruvate. Mercaptopyruvate + Thioredoxin <=> Hydrogen sulfide + Pyruvate + Thioredoxin disulfide (R03105, EC 2.8.1.2). Catalysed by thiosulfate/3-mercaptopyruvate sulfurtransferase: MPST (101362368), TST (101362668).
- Mercaptopyruvate <=> L-Cysteine. L-Cysteine + 2-Oxoglutarate <=> Mercaptopyruvate + L-Glutamate (R00895, EC 2.6.1.3). Catalysed by cysteine transaminase: CISD1 (101366560).
- 3-Sulfinylpyruvate <=> 3-Sulfino-L-alanine. 3-Sulfino-L-alanine + 2-Oxoglutarate <=> 3-Sulfinylpyruvate + L-Glutamate (R02619, EC 2.6.1.1). Catalysed by aspartate aminotransferase, cytoplasmic: GOT1, GOT1L1; aspartate aminotransferase, mitochondrial: GOT2.
- 3-Sulfino-L-alanine <=> L-Cysteine. L-Cysteine + Oxygen <=> 3-Sulfino-L-alanine (R00893, EC 1.13.11.20). Catalysed by cysteine dioxygenase: CDO1 (101380397).
- L-Cysteine + [Enzyme]-cysteine <=> [Enzyme]-S-sulfanylcysteine. [Enzyme]-cysteine + L-Cysteine <=> [Enzyme]-S-sulfanylcysteine + L-Alanine (R07460, EC 2.8.1.7). Catalysed by cysteine desulfurase: NFS1 (101382485).
- 3-Sulfino-L-alanine <=> Hypotaurine. 3-Sulfino-L-alanine <=> Hypotaurine + CO2 (R02466, EC 4.1.1.15, 4.1.1.29). Catalysed by glutamate decarboxylase: GAD1, GAD2; sulfinoalanine decarboxylase / aspartate 1-decarboxylase: 101365181, CSAD, 101376034.
- Taurine <=> L-Cysteate. L-Cysteate <=> Taurine + CO2 (R01682, EC 4.1.1.15, 4.1.1.29). Catalysed by glutamate decarboxylase: GAD1, GAD2; sulfinoalanine decarboxylase / aspartate 1-decarboxylase: 101365181, CSAD, 101376034.
- Hypotaurine <=> Taurine. Hypotaurine + NADPH + H+ + Oxygen <=> Taurine + NADP+ + H2O (R12959, EC 1.8.1.-). Catalysed by dimethylaniline monooxygenase (N-oxide forming) / hypotaurine monooxygenase: FMO3 (101362557), FMO2 (101362858), 101365231, FMO5 (101367538), 101369452, 101374583, FMO4 (101378247).
- Mercaptopyruvate <=> L-Cysteine. L-Cysteine + 2-Oxoglutarate <=> Mercaptopyruvate + Glutamate (R00896, EC 2.6.1.1). Catalysed by aspartate aminotransferase, cytoplasmic: GOT1, GOT1L1; aspartate aminotransferase, mitochondrial: GOT2.
- Phosphoenolpyruvate <=> Pyruvate. Nucleoside triphosphate + Pyruvate <=> NDP + Phosphoenolpyruvate (R02320, EC 2.7.1.40). Catalysed by pyruvate kinase: PKM; pyruvate kinase isozymes R/L: PKLR.
- Oxaloacetate <=> L-Aspartate. L-Aspartate + H2O + Oxygen <=> Oxaloacetate + Ammonia + Hydrogen peroxide (R00357, EC 1.4.3.2). Catalysed by L-amino-acid oxidase: IL4I1, 101374427.
- 2-Oxoglutarate <=> Succinyl-CoA. 2-Oxoglutarate + CoA + NAD+ <=> Succinyl-CoA + CO2 + NADH + H+ (R08549, EC 1.2.1.105). Catalysed by 2-oxoglutarate dehydrogenase E1 component: OGDH, OGDHL; dihydrolipoyl dehydrogenase: DLD; 2-oxoglutarate dehydrogenase E2 component (dihydrolipoamide succinyltransferase): DLST.
- D-Glutamate <=> D-Glutamine. D-Glutamine + H2O <=> D-Glutamate + Ammonia (R01579, EC 3.5.1.2). Catalysed by glutaminase: GLS2, GLS.
- D-Glutamate <=> 5-Oxo-D-proline. D-Glutamate <=> 5-Oxo-D-proline + H2O (R01583, EC 4.2.1.48). Catalysed by D-glutamate cyclase: DGLUCY (101371157).
- trans,trans-Farnesyl diphosphate <=> Squalene. 2 trans,trans-Farnesyl diphosphate + NADPH + H+ <=> Squalene + 2 Diphosphate + NADP+ (R06223, EC 2.5.1.21). Catalysed by farnesyl-diphosphate farnesyltransferase: FDFT1.
- Lanosterol <=> 4,4-Dimethyl-5alpha-cholesta-8,14,24-trien-3beta-ol. Lanosterol + 6 Reduced ferredoxin + 6 H+ + 3 Oxygen <=> 4,4-Dimethyl-5alpha-cholesta-8,14,24-trien-3beta-ol + Formate + 6 Oxidized ferredoxin + 4 H2O (R12323, EC 1.14.15.36). Catalysed by sterol 14alpha-demethylase: 101381709.
- Zymosterol <=> 5alpha-Cholesta-7,24-dien-3beta-ol (R04804, EC 5.3.3.5). Catalysed by cholestenol Delta-isomerase: EBP.
- Desmosterol <=> Cholesterol. Cholesterol + NADP+ <=> Desmosterol + H+ + NADPH (R01457, EC 1.3.1.72). Catalysed by Delta24-sterol reductase: DHCR24.
- 7-Dehydrodesmosterol <=> 7-Dehydrocholesterol. 7-Dehydrodesmosterol + NADPH + H+ <=> 7-Dehydrocholesterol + NADP+ (R07507, EC 1.3.1.72). Catalysed by Delta24-sterol reductase: DHCR24.
- Lathosterol <=> 5alpha-Cholesta-7,24-dien-3beta-ol. Lathosterol + NADP+ <=> 5alpha-Cholesta-7,24-dien-3beta-ol + NADPH + H+ (R05703, EC 1.3.1.72). Catalysed by Delta24-sterol reductase: DHCR24.
- 2-Methylpropanoyl-CoA <=> 2-Methylprop-2-enoyl-CoA. 2-Methylpropanoyl-CoA + Acceptor <=> 2-Methylprop-2-enoyl-CoA + Reduced acceptor (R02661, EC 1.3.8.1, 1.3.8.5, 1.3.8.7, 1.3.99.-). Catalysed by butyryl-CoA dehydrogenase: ACADS; acyl-CoA dehydrogenase: ACADM; short-chain 2-methylacyl-CoA dehydrogenase: ACADSB; isobutyryl-CoA dehydrogenase: ACAD8 (101380077).
- 2-Methylprop-2-enoyl-CoA <=> (S)-3-Hydroxyisobutyryl-CoA. 2-Methylprop-2-enoyl-CoA + H2O <=> (S)-3-Hydroxyisobutyryl-CoA (R04224, EC 4.2.1.17). Catalysed by enoyl-CoA hydratase: ECHS1; enoyl-CoA hydratase / 3-hydroxyacyl-CoA dehydrogenase / 3,2-trans-enoyl-CoA isomerase: EHHADH; enoyl-CoA hydratase / long-chain 3-hydroxyacyl-CoA dehydrogenase: HADHA.
- (S)-3-Hydroxyisobutyryl-CoA <=> (S)-3-Hydroxyisobutyrate. (S)-3-Hydroxyisobutyryl-CoA + H2O <=> CoA + (S)-3-Hydroxyisobutyrate (R05064, EC 3.1.2.4). Catalysed by 3-hydroxyisobutyryl-CoA hydrolase: HIBCH.
- (S)-3-Hydroxyisobutyrate <=> (S)-Methylmalonate semialdehyde. (S)-3-Hydroxyisobutyrate + NAD+ <=> (S)-Methylmalonate semialdehyde + NADH + H+ (R05066, EC 1.1.1.31). Catalysed by 3-hydroxyisobutyrate dehydrogenase: HIBADH (101368605).
- (S)-Methylmalonate semialdehyde <=> Propanoyl-CoA. (S)-Methylmalonate semialdehyde + CoA + NAD+ <=> Propanoyl-CoA + CO2 + NADH + H+ (R00935, EC 1.2.1.27). Catalysed by malonate-semialdehyde dehydrogenase (acetylating) / methylmalonate-semialdehyde dehydrogenase: ALDH6A1.
- (S)-Methylmalonate semialdehyde <=> Methylmalonate. (S)-Methylmalonate semialdehyde + NAD+ + H2O <=> Methylmalonate + NADH + H+ (R03869, EC 1.2.1.3). Catalysed by aldehyde dehydrogenase (NAD+): ALDH3A2, ALDH1B1, 101377009, ALDH16A1, ALDH2; aldehyde dehydrogenase family 9 member A1: ALDH9A1; aldehyde dehydrogenase family 7 member A1: ALDH7A1.
- (S)-Methylmalonate semialdehyde <=> Methylmalonate. Methylmalonate + Hydrogen peroxide <=> (S)-Methylmalonate semialdehyde + Oxygen + H2O (R03871, EC 1.2.3.1). Catalysed by aldehyde oxidase: 101369776, 101370075, 101382582.
- (S)-Methylmalonate semialdehyde <=> L-3-Aminoisobutanoate. L-3-Aminoisobutanoate + 2-Oxoglutarate <=> (S)-Methylmalonate semialdehyde + L-Glutamate (R04188, EC 2.6.1.22). Catalysed by 4-aminobutyrate aminotransferase / (S)-3-amino-2-methylpropionate transaminase: ABAT.
- 2-Methylpropanoyl-CoA <=> [Dihydrolipoyllysine-residue (2-methylpropanoyl)transferase] S-(2-methylpropanoyl)dihydrolipoyllysine. 2-Methylpropanoyl-CoA + Enzyme N6-(dihydrolipoyl)lysine <=> CoA + [Dihydrolipoyllysine-residue (2-methylpropanoyl)transferase] S-(2-methylpropanoyl)dihydrolipoyllysine (R02662, EC 2.3.1.168). Catalysed by 2-oxoisovalerate dehydrogenase E2 component (dihydrolipoyl transacylase): DBT.
- (9Z,12Z,15Z)-Octadecatrienoic acid <=> Phosphatidylcholine. Phosphatidylcholine + H2O <=> 1-Acyl-sn-glycero-3-phosphocholine + (9Z,12Z,15Z)-Octadecatrienoic acid (R07859, EC 3.1.1.4). Catalysed by secretory phospholipase A2: PLA2G2C (101366171), PLA2G5 (101366454), PLA2G3 (101366777), PLA2G1B (101369096), PLA2G2F (101371267), PLA2G2D (101371554), 101371862, PLA2G12A (101375978), 101377802, PLA2G12B (101385106); phospholipase B1, membrane-associated: PLB1 (101374070); cytosolic phospholipase A2: PLA2G4B (101362322), PLA2G4A (101374803), PLA2G4F (101377203), PLA2G4D (101377493), PLA2G4E (101386671); calcium-independent phospholipase A2: PLA2G6 (101377812); HRAS-like suppressor 3: 101384196.
- Phosphatidylcholine <=> Phosphatidate. Phosphatidylcholine + H2O <=> Phosphatidate + Choline (R01310, EC 3.1.4.4). Catalysed by phospholipase D1/2: PLD1 (101369263), PLD2 (101383564); phospholipase D3/4: PLD4 (101366269), PLD3 (101373420).
- Phosphatidylcholine <=> Phosphatidylserine. Phosphatidylcholine + L-Serine <=> Phosphatidylserine + Choline (R07377). Catalysed by phosphatidylserine synthase 1: PTDSS1 (101378417).
- (9Z,12Z,15Z)-Octadecatrienoic acid <=> Phosphatidylcholine. Phosphatidylcholine + H2O <=> 2-Acyl-sn-glycero-3-phosphocholine + (9Z,12Z,15Z)-Octadecatrienoic acid (R07860, EC 3.1.1.32). Catalysed by HRAS-like suppressor 3: 101384196.
- Phenylpyruvate <=> 2-Hydroxyphenylacetate. Phenylpyruvate + Oxygen <=> 2-Hydroxyphenylacetate + CO2 (R01372, EC 1.13.11.27). Catalysed by 4-hydroxyphenylpyruvate dioxygenase: HPD.
- Phenylpyruvate <=> 2-Hydroxy-3-phenylpropenoate (R01378, EC 5.3.2.1). Catalysed by phenylpyruvate tautomerase: MIF (101376805).
- L-Phenylalanine <=> Phenylpyruvate. L-Phenylalanine + H2O + Oxygen <=> Phenylpyruvate + Ammonia + Hydrogen peroxide (R00689, EC 1.4.3.2). Catalysed by L-amino-acid oxidase: IL4I1, 101374427.
